One subsystem of 1055531.3 (emmamglass/PATHGENN), a genome-scale metabolic model of Helicobacter pylori Aklavik117: 3 reactions and 3 genes.
The model file names no subsystems; reactions are grouped by the subsystem or pathway that their identifiers have in BiGG, VMH, KEGG or MetaCyc, so a group may be only a fragment of its pathway.
The model names genes by KEGG entries, such as mhw:ACT01_07725. These are probably homologs, not this organism's own genes.

reaction | equation | compartment | EC | gene rule | PMID
Phosphatidylglycerol:Membrane-Derived-Oligosaccharide-D-Glucose Glycerophosphotransferase | Diglucosyl-diacylglycerol + Phosphatidylglycerol <-> Glycerophosphoglycoglycerolipid + 1,2-Diacyl-sn-glycerol | cytosol | 2.7.8.20 | mhw:ACT01_07725 | -
ATP:1,2-diacylglycerol 3-phosphotransferase | 1,2-Diacyl-sn-glycerol + ATP <-> ADP + H+ + 1,2-diacyl-sn-glycerol 3-phosphate | cytosol | 2.7.1.107 | hpya:HPAKL117_03310 | -
UDPglucose:1,2-diacylglycerol 3-D-glucosyltransferase | UDP-glucose + 1,2-Diacyl-sn-glycerol <-> Glcbeta1->3acyl2Gro + UDP | cytosol | 2.4.1.157, 2.4.1.336 | mpz:Marpi_0366 | -

Subsystem: Glycerolipid metabolism